Thiamine metabolism - Erythrobacter litoralis HTCC2594
KEGG pathway eli00730
Organism: Erythrobacter litoralis HTCC2594 (Prokaryotes > Bacteria > Alphaproteobacteria > Erythrobacter)
Projected from a reference pathway through KEGG orthologs, so not all of it need apply to this organism.
Class: Metabolism > Metabolism of cofactors and vitamins

## Thiamine biosynthesis, prokaryotes, AIR (+ DXP/tyrosine) => TMP/TPP (module M00127, partly present)
1) Sulfur-carrier protein => Adenylyl-[sulfur-carrier protein]. Reaction R07459. No gene is listed for this step.
2) Adenylyl-[sulfur-carrier protein] => Thiocarboxy-[sulfur-carrier protein]. Reaction R07461. No gene is listed for this step.
3) New starting compound: L-Tyrosine => Iminoglycine. Reaction R10246. No gene is listed for this step.
4) 1-Deoxy-D-xylulose 5-phosphate + Iminoglycine + Thiocarboxy-[sulfur-carrier protein] => 2-[(2R,5Z)-2-Carboxy-4-methylthiazol-5(2H)-ylidene]ethyl phosphate. 1-Deoxy-D-xylulose 5-phosphate + Iminoglycine + Thiocarboxy-[sulfur-carrier protein] <=> 2-[(2R,5Z)-2-Carboxy-4-methylthiazol-5(2H)-ylidene]ethyl phosphate + Sulfur-carrier protein + 2 H2O (R10247, EC 2.8.1.10). Catalysed by thiazole synthase: ELI_12840.
5) 2-[(2R,5Z)-2-Carboxy-4-methylthiazol-5(2H)-ylidene]ethyl phosphate => 2-(2-Carboxy-4-methylthiazol-5-yl)ethyl phosphate. Reaction R09977. No gene is listed for this step.
6) New starting compound: Aminoimidazole ribotide => 4-Amino-2-methyl-5-(phosphooxymethyl)pyrimidine. Aminoimidazole ribotide + S-Adenosyl-L-methionine <=> 4-Amino-2-methyl-5-(phosphooxymethyl)pyrimidine + 5'-Deoxyadenosine + L-Methionine + Formate + CO (R03472, EC 4.1.99.17). Catalysed by phosphomethylpyrimidine synthase: ELI_09800.
7) 4-Amino-2-methyl-5-(phosphooxymethyl)pyrimidine => 4-Amino-5-hydroxymethyl-2-methylpyrimidine diphosphate. ATP + 4-Amino-2-methyl-5-(phosphooxymethyl)pyrimidine <=> ADP + 4-Amino-5-hydroxymethyl-2-methylpyrimidine diphosphate (R04509, EC 2.7.4.7). Catalysed by hydroxymethylpyrimidine/phosphomethylpyrimidine kinase: ELI_10255.
8) 4-Amino-5-hydroxymethyl-2-methylpyrimidine diphosphate + 2-(2-Carboxy-4-methylthiazol-5-yl)ethyl phosphate => Thiamin monophosphate. 4-Amino-5-hydroxymethyl-2-methylpyrimidine diphosphate + 2-(2-Carboxy-4-methylthiazol-5-yl)ethyl phosphate <=> Thiamin monophosphate + Diphosphate + CO2 (R10712, EC 2.5.1.3). Catalysed by thiamine-phosphate pyrophosphorylase: ELI_05245, ELI_11840.
9) Thiamin monophosphate => Thiamin diphosphate. ATP + Thiamin monophosphate <=> ADP + Thiamin diphosphate (R00617, EC 2.7.4.16). Catalysed by thiamine-monophosphate kinase: ELI_02585.

## Thiamine salvage pathway, HMP/HET => TMP (module M00899, partly present)
1) 5-(2-Hydroxyethyl)-4-methylthiazole => 4-Methyl-5-(2-phosphooxyethyl)thiazole. Reaction R04448. No gene is listed for this step.
2) New starting compound: 4-Amino-5-hydroxymethyl-2-methylpyrimidine => 4-Amino-2-methyl-5-(phosphooxymethyl)pyrimidine. ATP + 4-Amino-5-hydroxymethyl-2-methylpyrimidine <=> ADP + 4-Amino-2-methyl-5-(phosphooxymethyl)pyrimidine (R03471, EC 2.7.1.49). Catalysed by hydroxymethylpyrimidine/phosphomethylpyrimidine kinase: ELI_10255.
3) 4-Amino-2-methyl-5-(phosphooxymethyl)pyrimidine => 4-Amino-5-hydroxymethyl-2-methylpyrimidine diphosphate. Reaction R04509 (ELI_10255), as in step 7 of module M00127.
4) 4-Amino-5-hydroxymethyl-2-methylpyrimidine diphosphate + 4-Methyl-5-(2-phosphooxyethyl)thiazole => Thiamin monophosphate. 4-Amino-5-hydroxymethyl-2-methylpyrimidine diphosphate + 4-Methyl-5-(2-phosphooxyethyl)thiazole <=> Diphosphate + Thiamin monophosphate (R03223, EC 2.5.1.3). Catalysed by thiamine-phosphate pyrophosphorylase: ELI_05245, ELI_11840.

## Further reactions
- Thiamin monophosphate => Thiamine. Thiamin monophosphate + H2O <=> Thiamine + Orthophosphate (R02135, EC 3.1.3.1). Catalysed by alkaline phosphatase: ELI_11965.
- Thiamin diphosphate => Thiamin triphosphate. Thiamin diphosphate + ADP <=> Thiamin triphosphate + AMP (R11319, EC 2.7.4.3). Catalysed by adenylate kinase: ELI_08080.
- D-Glyceraldehyde 3-phosphate + Pyruvate => 1-Deoxy-D-xylulose 5-phosphate. Pyruvate + D-Glyceraldehyde 3-phosphate <=> 1-Deoxy-D-xylulose 5-phosphate + CO2 (R05636, EC 2.2.1.7). Catalysed by 1-deoxy-D-xylulose-5-phosphate synthase: ELI_12520.
- [Enzyme]-cysteine + L-Cysteine => [Enzyme]-S-sulfanylcysteine. [Enzyme]-cysteine + L-Cysteine <=> [Enzyme]-S-sulfanylcysteine + L-Alanine (R07460, EC 2.8.1.7). Catalysed by cysteine desulfurase: ELI_02190, ELI_02200.
